Negativibacillus_faecipullorum_corn_gapFilled_adapted (ParkinsonLab/Chicken_microbiome): folate polyglutamylation
Organism: an organism or community that the file does not name
7 reactions and 3 genes.

- ATP + L-Glutamate + Dihydropteroate -> Phosphate + H+ + ADP + Dihydrofolate in the cytosol. 7,8-dihydropteroate:L-glutamate ligase (ADP-forming) (EC 6.3.2.12), encoded by k141_381_2943_1684. MetaNetX MNXR97403.
- ATP + L-Glutamate + Tetrahydrofolate -> Phosphate + H+ + ADP + THF-L-glutamate in the cytosol. Tetrahydrofolate:L-glutamate gamma-ligase (ADP-forming) (EC 6.3.2.17), encoded by k141_381_2940_1681.
- ATP + Tetrahydrofolate + Formate -> Phosphate + ADP + 10-Formyltetrahydrofolate in the cytosol. Formate:tetrahydrofolate ligase (ADP-forming) (EC 6.3.4.3), encoded by k141_1525_813_2042. KEGG R00943; MetaNetX MNXR99672.
- ATP + L-Glutamate + 10-Formyltetrahydrofolate -> Phosphate + H+ + ADP + 10-Formyl-THF-L-glutamate in the cytosol. 10-Formyltetrahydrofolate:L-glutamate ligase (ADP-forming) (EC 6.3.2.12), encoded by k141_381_2943_1684. MetaNetX MNXR107108.
- ATP + L-Glutamate + 10-Formyl-THF-L-glutamate -> Phosphate + H+ + ADP + 10-Formyl-THF-polyglutamate in the cytosol. 10-Formyltetrahydrofolyl L-glutamate:L-glutamate gamma-ligase (ADP-forming) (EC 6.3.2.17), encoded by k141_381_2940_1681.
- H2O + Glycine + 5-10-Methylenetetrahydrofolate <-> Tetrahydrofolate + L-Serine in the cytosol. 5,10-Methylenetetrahydrofolate:glycine hydroxymethyltransferase (EC 2.1.2.1), no gene assigned. KEGG R00945; MetaNetX MNXR100142.
- L-Serine + H4MPT -> H2O + Glycine + 5,10-Methylenetetrahydromethanopterin in the cytosol. 5,10-methylenetetrahydromethanopterin:glycine hydroxymethyltransferase (EC 2.1.2.1), no gene assigned. Closed in the default model.

Genes: k141_381_2940_1681, k141_1525_813_2042, k141_381_2943_1684